Metabolic pathways - Strongylocentrotus purpuratus (purple sea urchin) (part 5 of 12)
KEGG pathway spu01100
Organism: Strongylocentrotus purpuratus (purple sea urchin) (Eukaryotes > Animals > other Deuterostomes > Echinoderms)
Genes are placed on KEGG's reference pathway by orthology. The organism may not use every step.

Creatine pathway (module M00047, complete in this genome)
Step 4: Phosphocreatine <=> Creatinine. Phosphocreatine <=> Creatinine + Orthophosphate (R07420). Non-enzymatic.

Proline biosynthesis, glutamate => proline (module M00015, complete in this genome)
Step 1: L-Glutamate <=> L-Glutamyl 5-phosphate. ATP + L-Glutamate <=> ADP + L-Glutamyl 5-phosphate (R00239, EC 2.7.2.11). Catalysed by delta-1-pyrroline-5-carboxylate synthetase: 115924090, 576086.
Step 2: L-Glutamyl 5-phosphate <=> L-Glutamate 5-semialdehyde. L-Glutamate 5-semialdehyde + Orthophosphate + NADP+ <=> L-Glutamyl 5-phosphate + NADPH + H+ (R03313, EC 1.2.1.41). Catalysed by delta-1-pyrroline-5-carboxylate synthetase: 115924090, 576086.
Step 3: L-Glutamate 5-semialdehyde <=> (S)-1-Pyrroline-5-carboxylate. L-Glutamate 5-semialdehyde <=> (S)-1-Pyrroline-5-carboxylate + H2O (R03314). Non-enzymatic.
Step 4: (S)-1-Pyrroline-5-carboxylate <=> L-Proline. Reaction R01251 (115923412, 583853, 583871, 586502), as in step 3 of module M00972.

Acylglycerol degradation (module M00098, complete in this genome)
Step 1: Triacylglycerol <=> 1,2-Diacyl-sn-glycerol. Triacylglycerol + H2O <=> 1,2-Diacyl-sn-glycerol + Fatty acid (R02250, EC 3.1.1.3). Catalysed by pancreatic triacylglycerol lipase: 100887933, 100890297, 105436882, 115918568, 115921376, 115923253, 115927865, 575047, 575624, 584482, 585996, 586032, 588279, 589218, 593441, 593455, 762712; pancreatic lipase-related protein 1: 100893044, 575750; pancreatic lipase-related protein 2: 115918571, 575404, 579918, 586244; gastric triacylglycerol lipase: 582877; patatin-like phospholipase domain-containing protein 2: 582648.
Step 2: 1,2-Diacyl-sn-glycerol <=> 1-Acylglycerol. 1,2-Diacyl-sn-glycerol + H2O <=> 1-Acylglycerol + Fatty acid (R02687, EC 3.1.1.3). Catalysed by pancreatic triacylglycerol lipase: 100887933, 100890297, 105436882, 115918568, 115921376, 115923253, 115927865, 575047, 575624, 584482, 585996, 586032, 588279, 589218, 593441, 593455, 762712; pancreatic lipase-related protein 1: 100893044, 575750; pancreatic lipase-related protein 2: 115918571, 575404, 579918, 586244; gastric triacylglycerol lipase: 582877; patatin-like phospholipase domain-containing protein 2: 582648.
Step 3: 1-Acylglycerol <=> Glycerol. 1-Acylglycerol + H2O <=> Glycerol + Fatty acid (R01351, EC 3.1.1.23). Catalysed by acylglycerol lipase: mgll (594062); abhydrolase domain-containing protein 16A: 105443846, 581579.

Propanoyl-CoA metabolism, propanoyl-CoA => succinyl-CoA (module M00741, complete in this genome)
Step 1: Propanoyl-CoA <=> (S)-Methylmalonyl-CoA. ATP + Propanoyl-CoA + HCO3- <=> ADP + Orthophosphate + (S)-Methylmalonyl-CoA (R01859, EC 6.4.1.3). Catalysed by propionyl-CoA carboxylase alpha subunit: pcca (582365); propionyl-CoA carboxylase beta subunit: pccb (592281).
Step 2: (S)-Methylmalonyl-CoA <=> (R)-Methylmalonyl-CoA. (R)-Methylmalonyl-CoA <=> (S)-Methylmalonyl-CoA (R02765, EC 5.1.99.1). Catalysed by methylmalonyl-CoA/ethylmalonyl-CoA epimerase: mcee (576505).
Step 3: (R)-Methylmalonyl-CoA <=> Succinyl-CoA (R00833, EC 5.4.99.2). Catalysed by methylmalonyl-CoA mutase: mmut (576452).

Betaine biosynthesis, choline => betaine (module M00555, complete in this genome)
Step 1: Choline <=> Betaine aldehyde. Choline + Acceptor <=> Betaine aldehyde + Reduced acceptor (R01025, EC 1.1.99.1). Catalysed by choline dehydrogenase: 587688, 589191, 591798, 591835.
Step 2: Betaine aldehyde <=> Betaine. Betaine aldehyde + NAD+ + H2O <=> Betaine + NADH + 2 H+ (R02565, EC 1.2.1.8). Catalysed by aldehyde dehydrogenase family 7 member A1: aldh7a1. Alternatively: Betaine aldehyde + NADP+ + H2O <=> Betaine + NADPH + 2 H+ (R02566, EC 1.2.1.8). Catalysed by aldehyde dehydrogenase family 7 member A1: aldh7a1.

Phosphatidylcholine (PC) biosynthesis, choline => PC (module M00090, complete in this genome)
Step 1: Choline <=> Choline phosphate. ATP + Choline <=> ADP + Choline phosphate (R01021, EC 2.7.1.32). Catalysed by choline/ethanolamine kinase: 763248.
Step 2: Choline phosphate <=> CDP-choline. CTP + Choline phosphate <=> Diphosphate + CDP-choline (R01890, EC 2.7.7.15). Catalysed by choline-phosphate cytidylyltransferase: 115917918, 752968.
Step 3: CDP-choline <=> Phosphatidylcholine. CDP-choline + 1,2-Diacyl-sn-glycerol <=> CMP + Phosphatidylcholine (R01321, EC 2.7.8.2). Catalysed by choline/ethanolamine phosphotransferase: 763773.

Phosphatidylcholine (PC) biosynthesis, PE => PC (module M00091, complete in this genome)
Step 1: Phosphatidylethanolamine <=> Phosphatidyl-N-methylethanolamine. S-Adenosyl-L-methionine + Phosphatidylethanolamine <=> S-Adenosyl-L-homocysteine + Phosphatidyl-N-methylethanolamine (R02056, EC 2.1.1.17). Catalysed by phosphatidylethanolamine/phosphatidyl-N-methylethanolamine N-methyltransferase: 115918642, 115919114, 581512, 581564.
Step 2: Phosphatidyl-N-methylethanolamine <=> Phosphatidyl-N-dimethylethanolamine. S-Adenosyl-L-methionine + Phosphatidyl-N-methylethanolamine <=> S-Adenosyl-L-homocysteine + Phosphatidyl-N-dimethylethanolamine (R03424, EC 2.1.1.71). Catalysed by phosphatidylethanolamine/phosphatidyl-N-methylethanolamine N-methyltransferase: 115918642, 115919114, 581512, 581564.
Step 3: Phosphatidyl-N-dimethylethanolamine <=> Phosphatidylcholine. S-Adenosyl-L-methionine + Phosphatidyl-N-dimethylethanolamine <=> S-Adenosyl-L-homocysteine + Phosphatidylcholine (R01320, EC 2.1.1.71). Catalysed by phosphatidylethanolamine/phosphatidyl-N-methylethanolamine N-methyltransferase: 115918642, 115919114, 581512, 581564.

Phosphatidylethanolamine (PE) biosynthesis, ethanolamine => PE (module M00092, complete in this genome)
Step 1: Ethanolamine <=> Ethanolamine phosphate. ATP + Ethanolamine <=> ADP + Ethanolamine phosphate (R01468, EC 2.7.1.82). Catalysed by ethanolamine kinase: 578881; choline/ethanolamine kinase: 763248.
Step 2: Ethanolamine phosphate <=> CDP-ethanolamine. CTP + Ethanolamine phosphate <=> Diphosphate + CDP-ethanolamine (R02038, EC 2.7.7.14). Catalysed by ethanolamine-phosphate cytidylyltransferase: pcyt2 (587421).
Step 3: CDP-ethanolamine <=> Phosphatidylethanolamine. CDP-ethanolamine + 1,2-Diacyl-sn-glycerol <=> CMP + Phosphatidylethanolamine (R02057, EC 2.7.8.1). Catalysed by ethanolaminephosphotransferase: selenoi (583967); choline/ethanolamine phosphotransferase: 763773.

Glycogen biosynthesis, glucose-1P => glycogen/starch (module M00854, complete in this genome)
Step 1: D-Glucose 1-phosphate <=> UDP-glucose. Reaction R00289 (ugp2), as in step 1 of module M00129.
Step 2: UDP-glucose <=> Amylose. UDP-glucose + Amylose <=> UDP + Amylose (R00292, EC 2.4.1.11). Catalysed by glycogen synthase: 578305; glycogenin: 754694.
Step 3: From the substrate of step 1: D-Glucose 1-phosphate <=> ADP-glucose. Reaction R00948. No gene is listed for this step.
Step 4: ADP-glucose <=> Amylose. Reaction R02421. No gene is listed for this step.
Step 5: Amylose <=> Starch (R02110, EC 2.4.1.18). Catalysed by 1,4-alpha-glucan branching enzyme: gbe1 (100891011).

Lipoic acid biosynthesis, animals and bacteria, octanoyl-ACP => dihydrolipoyl-H => dihydrolipoyl-E2 (module M00883, complete in this genome)
Step 1: Octanoyl-[acp] <=> [Glycine cleavage system H]-N6-octanoyl-L-lysine. Octanoyl-[acp] + Glycine cleavage system H <=> [Glycine cleavage system H]-N6-octanoyl-L-lysine + Acyl-carrier protein (R12428, EC 2.3.1.181). Catalysed by lipoyl(octanoyl) transferase 2: lipt2 (588984).
Step 2: [Glycine cleavage system H]-N6-octanoyl-L-lysine <=> Dihydrolipoylprotein. [Glycine cleavage system H]-N6-octanoyl-L-lysine + [Fe-S] cluster scaffold protein carrying a [4Fe-4S]2+ cluster + 2 S-Adenosyl-L-methionine + 2 Reduced [2Fe-2S] ferredoxin + 8 H+ <=> Dihydrolipoylprotein + [Fe-S] cluster scaffold protein + 2 Hydrogen sulfide + 4 Fe2+ + 2 L-Methionine + 2 5'-Deoxyadenosine + 2 Oxidized [2Fe-2S] ferredoxin (R12424, EC 2.8.1.8). Catalysed by lipoyl synthase: 115918484, 593424.
Step 3: Dihydrolipoylprotein <=> Enzyme N6-(dihydrolipoyl)lysine. Dihydrolipoylprotein + Lipoyl-carrier protein E2 <=> Glycine cleavage system H + Enzyme N6-(dihydrolipoyl)lysine (R12432, EC 2.3.1.204). Catalysed by lipoyltransferase 1: lipt1 (100888139).

Betaine metabolism, animals, betaine => glycine (module M00974, complete in this genome)
Step 1: Betaine <=> N,N-Dimethylglycine. Betaine + L-Homocysteine <=> N,N-Dimethylglycine + L-Methionine (R02821, EC 2.1.1.5). Catalysed by betaine-homocysteine S-methyltransferase: 100891161, 105438577, 105447246, 115918144, 115918913, 115928328, 115929946, 575553, 579857, 580174, 582813, 588895, 589758, 752628.
Step 2: N,N-Dimethylglycine <=> Sarcosine. N,N-Dimethylglycine + Tetrahydrofolate + Electron-transferring flavoprotein <=> Sarcosine + 5,10-Methylenetetrahydrofolate + Reduced electron-transferring flavoprotein (R01565, EC 1.5.8.4). Catalysed by dimethylglycine dehydrogenase: dmgdh (587447).
Step 3: Sarcosine <=> Glycine. Sarcosine + Tetrahydrofolate + Electron-transferring flavoprotein <=> Glycine + 5,10-Methylenetetrahydrofolate + Reduced electron-transferring flavoprotein (R00611, EC 1.5.8.3). Catalysed by sarcosine dehydrogenase: sardh (576973).

GDP-Man biosynthesis, Man => GDP-Man (module M01015, complete in this genome)
Step 1: D-Mannose <=> D-Mannose 6-phosphate. ATP + D-Mannose <=> ADP + D-Mannose 6-phosphate (R01326, EC 2.7.1.1). Catalysed by hexokinase: 581884, gck.
Step 2: D-Mannose 6-phosphate <=> D-Mannose 1-phosphate (R01818, EC 5.4.2.8). Catalysed by phosphomannomutase: 115919102, 115929758, 586118, 588721.
Step 3: D-Mannose 1-phosphate <=> GDP-mannose. GTP + D-Mannose 1-phosphate <=> Diphosphate + GDP-mannose (R00885, EC 2.7.7.13). Catalysed by mannose-1-phosphate guanylyltransferase: gmppb (575693), gmppa (576782).

GABA biosynthesis, eukaryotes, putrescine => GABA (module M00135, complete in this genome)
Step 1: Putrescine <=> N-Acetylputrescine. Reaction R01156. No gene is listed for this step.
Step 2: N-Acetylputrescine <=> N4-Acetylaminobutanal. N-Acetylputrescine + H2O + Oxygen <=> N4-Acetylaminobutanal + Ammonia + Hydrogen peroxide (R04025, EC 1.4.3.4). Catalysed by monoamine oxidase: 100891493, 105443950, 115918590, 583484, 590013, 590198.
Step 3: N4-Acetylaminobutanal <=> 4-Acetamidobutanoate. N4-Acetylaminobutanal + NAD+ + H2O <=> 4-Acetamidobutanoate + NADH + H+ (R05050, EC 1.2.1.3). Catalysed by aldehyde dehydrogenase (NAD+): 105445170, 105445554, 581706, 581754, aldh16a1 (593236), 756945; aldehyde dehydrogenase family 9 member A1: 115918585, 580956, 583864; aldehyde dehydrogenase family 7 member A1: aldh7a1.
Step 4: 4-Acetamidobutanoate <=> 4-Aminobutanoate. Reaction R01987. No gene is listed for this step.

Lactosylceramide biosynthesis (module M00066, complete in this genome)
Step 1: N-Acylsphingosine <=> Glucosylceramide. UDP-glucose + N-Acylsphingosine <=> UDP + Glucosylceramide (R01497, EC 2.4.1.80). Catalysed by ceramide glucosyltransferase: 105443151, 591961.
Step 2: Glucosylceramide <=> Lactosylceramide. Glucosylceramide + UDP-alpha-D-galactose <=> Lactosylceramide + UDP (R03354, EC 2.4.1.274). Catalysed by beta-1,4-galactosyltransferase 6: 100893324, 105437633, 105447297, 115918527, 115923678, 115925825, 576421, 576438, 585175, 585604, 587517, 589658, 592897; beta-1,4-galactosyltransferase 5: 105439145, 583786, 586027, 588598, 755711.

Glutathione biosynthesis, glutamate => glutathione (module M00118, complete in this genome)
Step 1: L-Glutamate <=> gamma-L-Glutamyl-L-cysteine. ATP + L-Glutamate + L-Cysteine <=> ADP + Orthophosphate + gamma-L-Glutamyl-L-cysteine (R00894, EC 6.3.2.2). Catalysed by glutamate---cysteine ligase catalytic subunit: gclc (589474); glutamate---cysteine ligase regulatory subunit: gclm (590426).
Step 2: gamma-L-Glutamyl-L-cysteine <=> Glutathione. ATP + gamma-L-Glutamyl-L-cysteine + Glycine <=> ADP + Orthophosphate + Glutathione (R00497, EC 6.3.2.3). Catalysed by glutathione synthase: 105437067, 115921023, 585694, 591446.

Sphingosine degradation (module M00100, complete in this genome)
Step 1: Sphingosine <=> Sphingosine 1-phosphate. Sphingosine + ATP <=> Sphingosine 1-phosphate + ADP (R01926, EC 2.7.1.91). Catalysed by sphingosine kinase: 580005.
Step 2: Sphingosine 1-phosphate <=> Ethanolamine phosphate. Sphingosine 1-phosphate <=> Ethanolamine phosphate + Hexadecenal (R06516, EC 4.1.2.27). Catalysed by sphinganine-1-phosphate aldolase: 585628, sgpl1 (585643).

Glycogen degradation, glycogen => glucose-6P (module M00855, complete in this genome)
Step 1: Starch <=> D-Glucose 1-phosphate. Starch + Orthophosphate <=> Amylose + D-Glucose 1-phosphate (R02111, EC 2.4.1.1). Catalysed by glycogen phosphorylase: 577675; glycogen debranching enzyme: agl (592988).
Step 2: D-Glucose 1-phosphate <=> D-Glucose 6-phosphate (R08639, EC 5.4.2.2). Catalysed by phosphoglucomutase: 575075.

GDP-L-Fuc biosynthesis, GDP-Man => GDP-L-Fuc (module M01016, complete in this genome)
Step 1: GDP-mannose <=> GDP-4-dehydro-6-deoxy-D-mannose. GDP-mannose <=> GDP-4-dehydro-6-deoxy-D-mannose + H2O (R00888, EC 4.2.1.47). Catalysed by GDPmannose 4,6-dehydratase: gmds (588885).
Step 2: GDP-4-dehydro-6-deoxy-D-mannose <=> GDP-L-fucose. GDP-L-fucose + NADP+ <=> GDP-4-dehydro-6-deoxy-D-mannose + NADPH + H+ (R05692, EC 1.1.1.271). Catalysed by GDP-L-fucose synthase: tsta3 (585407).

GDP-L-Fuc biosynthesis, L-Fuc => GDP-L-Fuc (module M01001, complete in this genome)
Step 1: L-Fucose <=> L-Fucose 1-phosphate. ATP + L-Fucose <=> ADP + L-Fucose 1-phosphate (R03161, EC 2.7.1.52). Catalysed by fucokinase: fcsk (100892878).
Step 2: L-Fucose 1-phosphate <=> GDP-L-fucose. GTP + L-Fucose 1-phosphate <=> Diphosphate + GDP-L-fucose (R01951, EC 2.7.7.30). Catalysed by fucose-1-phosphate guanylyltransferase: 583165, 757180.

GPI-anchor biosynthesis, core oligosaccharide (module M00065, partly present)
Step 1: 1-Phosphatidyl-D-myo-inositol <=> (GlcNAc)1 (Ino-P)1. UDP-N-acetyl-D-glucosamine + 1-Phosphatidyl-D-myo-inositol <=> UDP + G00143 (R05916, EC 2.4.1.198). Catalysed by phosphatidylinositol N-acetylglucosaminyltransferase subunit A: 115928875, 584339; phosphatidylinositol N-acetylglucosaminyltransferase subunit H: 754165; phosphatidylinositol N-acetylglucosaminyltransferase subunit C: 115919042, 587900; phosphatidylinositol N-acetylglucosaminyltransferase subunit Q: 105437949, 593762; phosphatidylinositol N-acetylglucosaminyltransferase subunit P: 100893369; dolichol phosphate-mannose biosynthesis regulatory protein: dpm2 (105444712).
Step 2: (GlcNAc)1 (Ino-P)1 <=> (GlcN)1 (Ino-P)1. G00143 + H2O <=> G00144 + Acetate (R05917, EC 3.5.1.89). Catalysed by N-acetylglucosaminylphosphatidylinositol deacetylase: pigl (100893824).
Step 3: (GlcN)1 (Ino-P)1 <=> (GlcN)1 (Ino(acyl)-P)1. G00144 + Palmitoyl-CoA <=> G00145 + CoA (R05918, EC 2.3.-.-). Catalysed by glucosaminylphosphatidylinositol acyltransferase: 584361, 586643.
Step 4: (GlcN)1 (Ino(acyl)-P)1 <=> (GlcN)1 (Ino(acyl)-P)1 (Man)1. Dolichyl phosphate D-mannose + G00145 <=> Dolichyl phosphate + G00146 (R05919, EC 2.4.1.-). Catalysed by GPI mannosyltransferase 1 subunit M: pigm (580272).
Step 5: (GlcN)1 (Ino(acyl)-P)1 (Man)1 <=> (GlcN)1 (Ino(acyl)-P)1 (Man)2. G00146 + Dolichyl phosphate D-mannose <=> G13128 + Dolichyl phosphate (R12350, EC 2.4.1.-). Catalysed by GPI mannosyltransferase 2: pigv (100890088).
Step 6: (GlcN)1 (Ino(acyl)-P)1 (Man)2 <=> (GlcN)1 (Ino(acyl)-P)1 (Man)2 (EtN)1 (P)1. G13128 + Phosphatidylethanolamine <=> G00148 + 1,2-Diacyl-sn-glycerol (R12351, EC 2.7.-.-). Catalysed by GPI ethanolamine phosphate transferase 1: pign (100890759).
Step 7: (GlcN)1 (Ino(acyl)-P)1 (Man)2 (EtN)1 (P)1 <=> (GlcN)1 (Ino(acyl)-P)1 (Man)3 (EtN)1 (P)1. Dolichyl phosphate D-mannose + G00148 <=> Dolichyl phosphate + G00149 (R05922, EC 2.4.1.-). Catalysed by GPI mannosyltransferase 3: pigb (583162).
Step 8: (GlcN)1 (Ino(acyl)-P)1 (Man)3 (EtN)1 (P)1 <=> (GlcN)1 (Ino(acyl)-P)1 (Man)3 (EtN)2 (P)2. Phosphatidylethanolamine + G00149 <=> 1,2-Diacyl-sn-glycerol + G13044 (R08107, EC 2.7.-.-). Catalysed by GPI ethanolamine phosphate transferase 2/3 subunit F: 754996; GPI ethanolamine phosphate transferase 3 subunit O: pigo (584071).
Step 9: (GlcN)1 (Ino(acyl)-P)1 (Man)3 (EtN)2 (P)2 <=> (GlcN)1 (Ino(acyl)-P)1 (Man)3 (EtN)3 (P)3. Phosphatidylethanolamine + G13044 <=> 1,2-Diacyl-sn-glycerol + G13152 (R12702, EC 2.7.-.-). Catalysed by GPI ethanolamine phosphate transferase 2/3 subunit F: 754996; ethanolamine phosphate transferase 2 subunit G: 115928679, 590583.

Photorespiration (module M00532, partly present)
Step 1: D-Ribulose 1,5-bisphosphate <=> 2-Phosphoglycolate + 3-Phospho-D-glycerate. Reaction R03140. No gene is listed for this step.
Step 2: 2-Phosphoglycolate <=> Glycolate. 2-Phosphoglycolate + H2O <=> Glycolate + Orthophosphate (R01334, EC 3.1.3.18). Catalysed by phosphoglycolate phosphatase: pgp (589691).
Step 3: Glycolate + Oxygen <=> Glyoxylate + Hydrogen peroxide (R00475, EC 1.1.3.15). Catalysed by (S)-2-hydroxy-acid oxidase: 100890229, 105438524, 105439393, 105446915, 115918826, 115923842, 115923843, 115924135, 115926388, 115926389, 575110, 578272, 583653, 584105, 584548, 585244, 586372, 589061, 590153, 590358, 591284, 592375, hao1 (594782), 752067.
Step 4: Hydrogen peroxide => Oxygen. 2 Hydrogen peroxide <=> Oxygen + 2 H2O (R00009, EC 1.11.1.6). Catalysed by catalase: 100888042, 548621.
Step 5: From the product of step 3: Glyoxylate + L-Glutamate <=> 2-Oxoglutarate + Glycine. Glycine + 2-Oxoglutarate <=> Glyoxylate + L-Glutamate (R00372, EC 2.6.1.44). Catalysed by alanine-glyoxylate transaminase / (R)-3-amino-2-methylpropionate-pyruvate transaminase: agxt2 (594821); alanine-glyoxylate transaminase / serine-glyoxylate transaminase / serine-pyruvate transaminase: agxt (575497).
* Alternative to step 5: Glyoxylate <=> Glycine. L-Alanine + Glyoxylate <=> Pyruvate + Glycine (R00369, EC 2.6.1.44). Catalysed by alanine-glyoxylate transaminase / (R)-3-amino-2-methylpropionate-pyruvate transaminase: agxt2; alanine-glyoxylate transaminase / serine-glyoxylate transaminase / serine-pyruvate transaminase: agxt.
Step 6: Glycine <=> L-Serine. Reaction R00945 (shmt1, shmt2), as in step 1 of module M00141.
Step 7: L-Serine + Glyoxylate <=> Hydroxypyruvate + Glycine (R00588, EC 2.6.1.45). Catalysed by alanine-glyoxylate transaminase / serine-glyoxylate transaminase / serine-pyruvate transaminase: agxt.
Step 8: Hydroxypyruvate <=> D-Glycerate. D-Glycerate + NAD+ <=> Hydroxypyruvate + NADH + H+ (R01388, EC 1.1.1.81). Catalysed by glyoxylate/hydroxypyruvate reductase: 105438914, 115921758, 588349. Alternatively: D-Glycerate + NADP+ <=> Hydroxypyruvate + NADPH + H+ (R01392, EC 1.1.1.79, 1.1.1.81). Catalysed by glyoxylate/hydroxypyruvate reductase: 105438914, 115921758, 588349.
Step 9: D-Glycerate <=> 3-Phospho-D-glycerate. Reaction R01514. No gene is listed for this step.
Step 10: From the product of step 7: Glycine <=> Ammonia. Reaction R01221 (gldc, dld, amt, gcsh), as in step 4 of module M00621.

O-glycan biosynthesis, mannose type (core M3) (module M00872, partly present)
Step 1: Dolichyl phosphate D-mannose + [Protein]-L-serine <=> (Man)1 (Ser/Thr)1. Dolichyl phosphate D-mannose + [Protein]-L-serine <=> Dolichyl phosphate + G13027 (R07620, EC 2.4.1.109). Catalysed by dolichyl-phosphate-mannose-protein mannosyltransferase: pomt2 (580971), pomt1 (588991).
Step 2: (Man)1 (Ser/Thr)1 <=> (GlcNAc)1 (Man)1 (Ser/Thr)1. UDP-N-acetyl-D-glucosamine + G13027 <=> UDP + G13087 (R11407, EC 2.4.1.312). Catalysed by protein O-mannose beta-1,4-N-acetylglucosaminyltransferase: pomgnt2 (586701).
Step 3: (GlcNAc)1 (Man)1 (Ser/Thr)1 <=> O-mannose core M3. G13087 + UDP-N-acetyl-D-galactosamine <=> O-mannose core M3 + UDP (R12292, EC 2.4.1.313). Catalysed by beta-1,3-N-acetylgalactosaminyltransferase 2: b3galnt2 (100893207).
Step 4: O-mannose core M3 <=> Phospho-core M3. Reaction R12293. No gene is listed for this step.
Step 5: New starting compound: CTP + D-Ribitol 5-phosphate <=> CDP-ribitol. CTP + D-Ribitol 5-phosphate <=> Diphosphate + CDP-ribitol (R02921, EC 2.7.7.40). Catalysed by D-ribitol-5-phosphate cytidylyltransferase: crppa (763100).
Step 6: CDP-ribitol + Phospho-core M3 <=> (GalNAc)1 (GlcNAc)1 (Man)1 (Rib-ol)1 (P)2 (Ser/Thr)1. Phospho-core M3 + CDP-ribitol <=> G13093 + CMP (R12294, EC 2.7.8.-). Catalysed by fukutin: 115918730, 585880.
Step 7: (GalNAc)1 (GlcNAc)1 (Man)1 (Rib-ol)1 (P)2 (Ser/Thr)1 <=> (GalNAc)1 (GlcNAc)1 (Man)1 (Rib-ol)2 (P)3 (Ser/Thr)1. Reaction R12295. No gene is listed for this step.
Step 8: (GalNAc)1 (GlcNAc)1 (Man)1 (Rib-ol)2 (P)3 (Ser/Thr)1 <=> (GalNAc)1 (GlcNAc)1 (Man)1 (Rib-ol)2 (Xyl)1 (P)3 (Ser/Thr)1. UDP-D-xylose + G13094 <=> UDP + G13095 (R12244, EC 2.4.2.61). Catalysed by alpha-dystroglycan beta1,4-xylosyltransferase: rxylt1 (583032).
Step 9: (GalNAc)1 (GlcNAc)1 (Man)1 (Rib-ol)2 (Xyl)1 (P)3 (Ser/Thr)1 <=> (GalNAc)1 (GlcA)1 (GlcNAc)1 (Man)1 (Rib-ol)2 (Xyl)1 (P)3 (Ser/Thr)1. G13095 + UDP-D-glucuronate <=> G13096 + UDP (R12296, EC 2.4.1.-). Catalysed by beta-1,4-glucuronyltransferase 1: b4gat1 (577047).
Step 10: (GalNAc)1 (GlcA)1 (GlcNAc)1 (Man)1 (Rib-ol)2 (Xyl)1 (P)3 (Ser/Thr)1 <=> (GalNAc)1 (GlcA)1 (GlcNAc)1 (Man)1 (Rib-ol)2 (Xyl)2 (P)3 (Ser/Thr)1. G13096 + UDP-D-xylose <=> G13097 + UDP (R12297, EC 2.4.2.-). Catalysed by glycosyltransferase-like protein LARGE: 115925415, 585173.
Step 11: (GalNAc)1 (GlcA)1 (GlcNAc)1 (Man)1 (Rib-ol)2 (Xyl)2 (P)3 (Ser/Thr)1 <=> (GalNAc)1 (GlcA)2 (GlcNAc)1 (Man)1 (Rib-ol)2 (Xyl)2 (P)3 (Ser/Thr)1. G13097 + UDP-D-glucuronate <=> G13098 + UDP (R12298, EC 2.4.1.-). Catalysed by glycosyltransferase-like protein LARGE: 115925415, 585173.

Tetrahydrofolate biosynthesis, GTP => THF (module M00126, partly present)
Step 1: GTP <=> Formamidopyrimidine nucleoside triphosphate. Reaction R00428 (115927655, 580182, gch1), as in step 1 of module M00842.
Step 2: Formamidopyrimidine nucleoside triphosphate <=> 2,5-Diaminopyrimidine nucleoside triphosphate. Reaction R05046 (115927655, 580182, gch1), as in step 2 of module M00842.
Step 3: 2,5-Diaminopyrimidine nucleoside triphosphate <=> 2,5-Diamino-6-(5'-triphosphoryl-3',4'-trihydroxy-2'-oxopentyl)-amino-4-oxopyrimidine. Reaction R05048 (115927655, 580182, gch1), as in step 3 of module M00842.
Step 4: 2,5-Diamino-6-(5'-triphosphoryl-3',4'-trihydroxy-2'-oxopentyl)-amino-4-oxopyrimidine <=> 7,8-Dihydroneopterin 3'-triphosphate. Reaction R04639 (115927655, 580182, gch1), as in step 4 of module M00842.
Step 5: 7,8-Dihydroneopterin 3'-triphosphate <=> Dihydroneopterin phosphate. Reaction R04638. No gene is listed for this step.
Step 6: Dihydroneopterin phosphate <=> 7,8-Dihydroneopterin. Reaction R04621. No gene is listed for this step.
* Alternative to steps 5-6: 7,8-Dihydroneopterin 3'-triphosphate <=> 7,8-Dihydroneopterin. 7,8-Dihydroneopterin 3'-triphosphate + 3 H2O <=> 7,8-Dihydroneopterin + 3 Orthophosphate (R04620, EC 3.1.3.1). Catalysed by alkaline phosphatase: 578161, 580300, 584498, 589365, 590138.
Step 7: 7,8-Dihydroneopterin <=> 6-(Hydroxymethyl)-7,8-dihydropterin. Reaction R03504. No gene is listed for this step.
Step 8: 6-(Hydroxymethyl)-7,8-dihydropterin <=> 6-Hydroxymethyl-7,8-dihydropterin diphosphate. Reaction R03503. No gene is listed for this step.
Step 9: From the product of step 7: 6-(Hydroxymethyl)-7,8-dihydropterin <=> Dihydropteroate. Reaction R03066. No gene is listed for this step.
Step 10: From the product of step 8: 6-Hydroxymethyl-7,8-dihydropterin diphosphate <=> Dihydropteroate. Reaction R03067. No gene is listed for this step.
Step 11: Dihydropteroate <=> Dihydrofolate. ATP + Dihydropteroate + L-Glutamate <=> ADP + Orthophosphate + Dihydrofolate (R02237, EC 6.3.2.17). Catalysed by folylpolyglutamate synthase: 100890414, 105445392, 115929174, 584857, 588460, 592205.
Step 12: Dihydrofolate <=> Tetrahydrofolate. Tetrahydrofolate + NAD+ <=> Dihydrofolate + NADH + H+ (R00936, EC 1.5.1.3). Catalysed by dihydrofolate reductase: 575335. Alternatively: Tetrahydrofolate + NADP+ <=> Dihydrofolate + NADPH + H+ (R00939, EC 1.5.1.3). Catalysed by dihydrofolate reductase: 575335.

De novo pyrimidine biosynthesis, glutamine (+ PRPP) => UMP (module M00051, partly present)
Step 1: L-Glutamine <=> Carbamoyl phosphate. 2 ATP + L-Glutamine + HCO3- + H2O <=> 2 ADP + Orthophosphate + L-Glutamate + Carbamoyl phosphate (R00575, EC 6.3.5.5). Catalysed by carbamoyl-phosphate synthase / aspartate carbamoyltransferase / dihydroorotase: cad (580997).
Step 2: Carbamoyl phosphate <=> N-Carbamoyl-L-aspartate. Carbamoyl phosphate + L-Aspartate <=> Orthophosphate + N-Carbamoyl-L-aspartate (R01397, EC 2.1.3.2). Catalysed by carbamoyl-phosphate synthase / aspartate carbamoyltransferase / dihydroorotase: cad.
Step 3: N-Carbamoyl-L-aspartate <=> (S)-Dihydroorotate. (S)-Dihydroorotate + H2O <=> N-Carbamoyl-L-aspartate (R01993, EC 3.5.2.3). Catalysed by carbamoyl-phosphate synthase / aspartate carbamoyltransferase / dihydroorotase: cad.
Step 4: (S)-Dihydroorotate <=> Orotate. (S)-Dihydroorotate + Quinone <=> Orotate + Hydroquinone (R01868, EC 1.3.5.2). Catalysed by dihydroorotate dehydrogenase: dhodh (589543).
Step 5: Orotate + 5-Phospho-alpha-D-ribose 1-diphosphate <=> Orotidine 5'-phosphate. Orotidine 5'-phosphate + Diphosphate <=> Orotate + 5-Phospho-alpha-D-ribose 1-diphosphate (R01870, EC 2.4.2.10). Catalysed by uridine monophosphate synthetase: 115918764, 580407.
Step 6: Orotidine 5'-phosphate <=> UMP. Orotidine 5'-phosphate <=> UMP + CO2 (R00965, EC 4.1.1.23). Catalysed by uridine monophosphate synthetase: 115918764, 580407.

Malonate semialdehyde pathway, propanoyl-CoA => acetyl-CoA (module M00013, partly present)
Step 1: Propanoyl-CoA <=> Propenoyl-CoA. Electron-transferring flavoprotein + Propanoyl-CoA <=> Reduced electron-transferring flavoprotein + Propenoyl-CoA (R04432, EC 1.3.8.1). Catalysed by butyryl-CoA dehydrogenase: acads. Alternatively: Propanoyl-CoA + Oxygen <=> Propenoyl-CoA + Hydrogen peroxide (R12356, EC 1.3.3.6). Catalysed by acyl-CoA oxidase: acox1, 580036, 580903, 580963.
Step 2: Propenoyl-CoA <=> 3-Hydroxypropionyl-CoA. 3-Hydroxypropionyl-CoA <=> Propenoyl-CoA + H2O (R03045, EC 4.2.1.17). Catalysed by enoyl-CoA hydratase: echs1; enoyl-CoA hydratase / 3-hydroxyacyl-CoA dehydrogenase / 3,2-trans-enoyl-CoA isomerase: 588204, 753669; enoyl-CoA hydratase / long-chain 3-hydroxyacyl-CoA dehydrogenase: hadha.
Step 3: 3-Hydroxypropionyl-CoA <=> 3-Hydroxypropanoate. 3-Hydroxypropanoate + CoA <=> 3-Hydroxypropionyl-CoA + H2O (R03158, EC 3.1.2.4). Catalysed by 3-hydroxyisobutyryl-CoA hydrolase: hibch (586315).
Step 4: 3-Hydroxypropanoate <=> 3-Oxopropanoate. Reaction R01608. No gene is listed for this step.
Step 5: 3-Oxopropanoate <=> Acetyl-CoA. 3-Oxopropanoate + CoA + NAD+ <=> Acetyl-CoA + CO2 + NADH + H+ (R00705, EC 1.2.1.18, 1.2.1.27). Catalysed by malonate-semialdehyde dehydrogenase (acetylating) / methylmalonate-semialdehyde dehydrogenase: aldh6a1 (578337). Alternatively: 3-Oxopropanoate + CoA + NADP+ <=> Acetyl-CoA + CO2 + NADPH + H+ (R00706, EC 1.2.1.18). Catalysed by malonate-semialdehyde dehydrogenase (acetylating) / methylmalonate-semialdehyde dehydrogenase: aldh6a1.

N-glycan biosynthesis, complex type (module M00075, partly present)
Step 1: (GlcNAc)3 (Man)5 (Asn)1 <=> (GlcNAc)3 (Man)3 (Asn)1. G00013 + 2 H2O <=> G00014 + 2 alpha-D-Mannose (R05984, EC 3.2.1.114). Catalysed by alpha-mannosidase II: 594620.
Step 2: (GlcNAc)3 (Man)3 (Asn)1 <=> (GlcNAc)4 (Man)3 (Asn)1. UDP-N-acetyl-D-glucosamine + G00014 <=> UDP + G00015 (R05985, EC 2.4.1.143). Catalysed by alpha-1,6-mannosyl-glycoprotein beta-1,2-N-acetylglucosaminyltransferase: mgat2 (593053).
Step 3: (GlcNAc)4 (Man)3 (Asn)1 <=> (GlcNAc)5 (Man)3 (Asn)1. Reaction R05986. No gene is listed for this step.
Step 4: From the product of step 2: (GlcNAc)4 (Man)3 (Asn)1 <=> (GlcNAc)5 (Man)3 (Asn)1. UDP-N-acetyl-D-glucosamine + G00015 <=> UDP + G00020 (R05987, EC 2.4.1.145). Catalysed by alpha-1,3-mannosylglycoprotein beta-1,4-N-acetylglucosaminyltransferase A/B: 115922161, 579015.
Step 5: (GlcNAc)5 (Man)3 (Asn)1 <=> (GlcNAc)6 (Man)3 (Asn)1. UDP-N-acetyl-D-glucosamine + G00020 <=> UDP + G00021 (R05991, EC 2.4.1.155). Catalysed by alpha-1,3(6)-mannosylglycoprotein beta-1,6-N-acetyl-glucosaminyltransferase: mgat5 (100888694).
Step 6: (GlcNAc)6 (Man)3 (Asn)1 <=> (GlcNAc)7 (Man)3 (Asn)1. UDP-N-acetyl-D-glucosamine + G00021 <=> UDP + G00022 (R05992, EC 2.4.1.201). Catalysed by alpha-1,3-mannosylglycoprotein beta-1,4-N-acetylglucosaminyltransferase C: 105441386, mgat4c (580331).
Step 7: From the product of step 2: (GlcNAc)4 (Man)3 (Asn)1 <=> Core fucose. GDP-L-fucose + G00015 <=> GDP + Core fucose (R05988, EC 2.4.1.68). Catalysed by glycoprotein 6-alpha-L-fucosyltransferase: 100889005, 100893980, 115924182, 115927592, 575664, 580837, 586950, fut8 (592434).
Step 8: Core fucose <=> (Gal)2 (GlcNAc)4 (LFuc)1 (Man)3 (Asn)1. Reaction R05989. No gene is listed for this step.
Step 9: (Gal)2 (GlcNAc)4 (LFuc)1 (Man)3 (Asn)1 <=> DS 3. Reaction R05990. No gene is listed for this step.

beta-Oxidation, peroxisome, tri/dihydroxycholestanoyl-CoA => choloyl/chenodeoxycholoyl-CoA (module M00862, partly present)
Step 1: (25S)-3alpha,7alpha,12alpha-Trihydroxy-5beta-cholestan-26-oyl-CoA <=> (24E)-3alpha,7alpha,12alpha-Trihydroxy-5beta-cholest-24-enoyl-CoA. Reaction R08735. No gene is listed for this step.
Step 2: (24E)-3alpha,7alpha,12alpha-Trihydroxy-5beta-cholest-24-enoyl-CoA <=> (24R,25R)-3alpha,7alpha,12alpha,24-Tetrahydroxy-5beta-cholestanoyl-CoA. (24R,25R)-3alpha,7alpha,12alpha,24-Tetrahydroxy-5beta-cholestanoyl-CoA <=> (24E)-3alpha,7alpha,12alpha-Trihydroxy-5beta-cholest-24-enoyl-CoA + H2O (R04813, EC 4.2.1.107). Catalysed by (3R)-3-hydroxyacyl-CoA dehydrogenase / 3a,7a,12a-trihydroxy-5b-cholest-24-enoyl-CoA hydratase / enoyl-CoA hydratase 2: 115918401, 581580.
